iJO1366_updated (auz107/DS_Lab): tRNA Charging
Organism: Escherichia coli str. K-12 substr. MG1655
22 reactions and 24 genes.

reaction | equation | compartment | EC | gene rule | PMID
Alanyl-tRNA synthetase | L-Alanine + ATP + tRNA(Ala) → L-Alanyl-tRNA(Ala) + AMP + Diphosphate | cytoplasm | 6.1.1.7 | alaS [b2697] | -
Arginyl-tRNA synthetase | L-Arginine + ATP + tRNA(Arg) → AMP + L-Arginyl-tRNA(Arg) + Diphosphate | cytoplasm | 6.1.1.19 | argS [b1876] | -
Asparaginyl-tRNA synthetase | L-Asparagine + ATP + tRNA(Asn) → AMP + L-Asparaginyl-tRNA(Asn) + Diphosphate | cytoplasm | 6.1.1.22 | asnS [b0930] | -
Aspartyl-tRNA synthetase | L-Aspartate + ATP + tRNA(Asp) → AMP + L-Aspartyl-tRNA(Asp) + Diphosphate | cytoplasm | 6.1.1.12 | aspS [b1866] | -
Cysteinyl-tRNA synthetase | ATP + L-Cysteine + tRNA(Cys) → AMP + L-Cysteinyl-tRNA(Cys) + Diphosphate | cytoplasm | 6.1.1.16 | cysS [b0526] | -
Glutaminyl-tRNA synthetase | ATP + L-Glutamine + tRNA(Gln) → AMP + L-Glutaminyl-tRNA(Gln) + Diphosphate | cytoplasm | 6.1.1.18 | glnS [b0680] | -
Glycyl-tRNA synthetase | ATP + Glycine + tRNA(Gly) → AMP + Glycyl-tRNA(Gly) + Diphosphate | cytoplasm | 6.1.1.14 | glyS [b3559] and glyQ [b3560] | -
Histidyl-tRNA synthetase | ATP + L-Histidine + tRNA(His) → AMP + L-Histidyl-tRNA(His) + Diphosphate | cytoplasm | 6.1.1.21 | hisS [b2514] | -
Isoleucyl-tRNA synthetase | ATP + L-Isoleucine + tRNA(Ile) → AMP + L-Isoleucyl-tRNA(Ile) + Diphosphate | cytoplasm | 6.1.1.5 | ileS [b0026] | -
Leucyl-tRNA synthetase | ATP + L-Leucine + tRNA(Leu) → AMP + L-Leucyl-tRNA(Leu) + Diphosphate | cytoplasm | 6.1.1.4 | leuS [b0642] | -
Lysyl-tRNA synthetase | ATP + L-Lysine + tRNA(Lys) → AMP + L-Lysine-tRNA (Lys) + Diphosphate | cytoplasm | 6.1.1.6 | lysU [b4129] or lysS [b2890] | -
Methionyl-tRNA synthetase | ATP + L-Methionine + tRNA(Met) → AMP + L-Methionyl-tRNA (Met) + Diphosphate | cytoplasm | 6.1.1.10 | metG [b2114] | -
Methionyl-tRNA formyltransferase | 10-Formyltetrahydrofolate + L-Methionyl-tRNA (Met) → N-Formylmethionyl-tRNA + H+ + 5,6,7,8-Tetrahydrofolate | cytoplasm | 2.1.2.9 | fmt [b3288] | -
Phenylalanyl-tRNA synthetase | ATP + L-Phenylalanine + tRNA(Phe) → AMP + L-Phenylalanyl-tRNA(Phe) + Diphosphate | cytoplasm | 6.1.1.20 | pheT [b1713] and pheS [b1714] | -
Prolyl-tRNA synthetase | ATP + L-Proline + tRNA(Pro) → AMP + Diphosphate + L-Prolyl-tRNA(Pro) | cytoplasm | 6.1.1.15 | proS [b0194] | -
Seryl-tRNA synthetase | ATP + L-Serine + tRNA(Ser) → AMP + Diphosphate + L-Seryl-tRNA(Ser) | cytoplasm | 6.1.1.11 | serS [b0893] | -
Seryl-tRNA synthetase (selenocystein) | ATP + L-Serine + tRNA(SeCys) → AMP + Diphosphate + L-Seryl-tRNA(Sec) | cytoplasm | 6.1.1.11 | serS [b0893] | -
selenocysteine synthase | Selenophosphate + L-Seryl-tRNA(Sec) → H+ + Phosphate + L-Selenocysteinyl-tRNA(Sec) | cytoplasm | 2.9.1.1 | selA [b3591] | -
Threonyl-tRNA synthetase | ATP + L-Threonine + tRNA(Thr) → AMP + Diphosphate + L-Threonyl-tRNA(Thr) | cytoplasm | 6.1.1.3 | thrS [b1719] | -
Tryptophanyl-tRNA synthetase | ATP + tRNA(Trp) + L-Tryptophan → AMP + Diphosphate + L-Tryptophanyl-tRNA(Trp) | cytoplasm | 6.1.1.2 | trpS [b3384] | -
tyrosyl-tRNA synthetase | ATP + tRNA(Tyr) + L-Tyrosine → AMP + Diphosphate + L-Tyrosyl-tRNA(Tyr) | cytoplasm | 6.1.1.1 | tyrS [b1637] | -
Valyl-tRNA synthetase | ATP + tRNA(Val) + L-Valine → AMP + Diphosphate + L-Valyl-tRNA(Val) | cytoplasm | 6.1.1.9 | valS [b4258] | -

Genes: alaS, argS, asnS, aspS, cysS, fmt, glnS, glyS, glyQ, hisS, ileS, leuS, lysU, lysS, metG, pheT, pheS, proS, selA, serS, thrS, trpS, tyrS, valS